SRR9220446.asm1 (Gibbons-Lab/2021_microbiome_course_data): Central Metabolism
Organism: an organism or community that the file does not name
7 reactions and 12 genes.
The model file names no subsystems; reactions are grouped by the subsystem or pathway that their identifiers have in BiGG, VMH, KEGG or MetaCyc, so a group may be only a fragment of its pathway.

1. 1,3-propanediol dehydrogenase (13PPDH), EC 1.1.1.202
   3-Hydroxypropanal + H+ + Nicotinamide adenine dinucleotide - reduced <=> 1,3-Propanediol + Nicotinamide adenine dinucleotide  (cytosol)
   Genes: k141_73_103

2. Glycerol-3-phosphate dehydrogenase (FAD) (G3PD), EC 1.1.5.3, 1.1.99.5
   Flavin adenine dinucleotide oxidized + Glycerol 3-phosphate <=> Dihydroxyacetone phosphate + Flavin adenine dinucleotide reduced  (cytosol)
   Genes: k141_19_113

3. Isobutyryl-CoA mutase (IBTMr), EC 5.4.99.13
   Butanoyl-CoA <=> Isobutyryl-CoA  (cytosol)
   Genes: k141_111_237

4. Inositol 2-dehydrogenase (INS2D), EC 1.1.1.18
   Myo-Inositol + Nicotinamide adenine dinucleotide => 2-Inosose + H+ + Nicotinamide adenine dinucleotide - reduced  (cytosol)
   Genes: k141_51_346

5. 3-oxoacid CoA-transferase (Succinyl-CoA: acetoacetate) (OCOAT1), EC 2.8.3.5
   Acetoacetate + Succinyl-CoA <=> Acetoacetyl-CoA + Succinate  (cytosol)
   Genes: k141_111_234 or k141_64_252 or (k141_64_251 and k141_64_252)

6. Fumarate reductase / succinate dehydrogenase (irreversible) (periplasmic, membrane potential dissipating) (FRD2rpp)
   2 H+ [periplasm] + Menaquinone 8 [cytosol] + Succinate [cytosol] => Fumarate [cytosol] + 2 H+ [cytosol] + Menaquinol 8 [cytosol]
   Genes: k141_34_137

7. Pyruvate,phosphate dikinase. (PPDK), EC 2.7.9.1
   ATP + Phosphate + Pyruvate => AMP + H+ + Phosphoenolpyruvate + Diphosphate  (cytosol)
   Genes: k141_111_342 or k141_113_119 or k141_113_142 or k141_51_267

Genes: k141_73_103, k141_34_137, k141_19_113, k141_111_237, k141_51_346, k141_111_234, k141_64_252, k141_64_251, k141_111_342, k141_113_119, k141_113_142, k141_51_267